# Cardiolipin Biosynthesis CL(20:2(11Z,14Z)/20:2(11Z,14Z)/20:5(5Z,8Z,11Z,14Z,17Z)/18:2(9Z,12Z)) (SMP0246750)

Organism: Homo sapiens
Category: Metabolite Pathway / Metabolic

## Summary
Cardiolipin (CL) is an important component of the inner mitochondrial membrane where it constitutes about 20% of the total lipid composition. It is essential for the optimal function of numerous enzymes that are involved in mitochondrial energy metabolism (Wikipedia). Cardiolipin biosynthesis occurs mainly in the mitochondria, but there also exists an alternative synthesis route for CDP-diacylglycerol that takes place in the endoplasmic reticulum. This second route may supplement this pathway. All membrane-localized enzymes are coloured dark green in the image. First, dihydroxyacetone phosphate (or glycerone phosphate) from glycolysis is used by the cytosolic enzyme glycerol-3-phosphate dehydrogenase [NAD(+)] to synthesize sn-glycerol 3-phosphate. Second, the mitochondrial outer membrane enzyme glycerol-3-phosphate acyltransferase esterifies an acyl-group to the sn-1 position of sn-glycerol 3-phosphate to form 1-acyl-sn-glycerol 3-phosphate (lysophosphatidic acid or LPA). Third, the enzyme 1-acyl-sn-glycerol-3-phosphate acyltransferase converts LPA into phosphatidic acid (PA or 1,2-diacyl-sn-glycerol 3-phosphate) by esterifying an acyl-group to the sn-2 position of the glycerol backbone. PA is then transferred to the inner mitochondrial membrane to continue cardiolipin synthesis. Fourth, magnesium-dependent phosphatidate cytidylyltransferase catalyzes the conversion of PA into CDP-diacylglycerol. Fifth, CDP-diacylglycerol--glycerol-3-phosphate 3-phosphatidyltransferase synthesizes phosphatidylglycerophosphate (PGP). Sixth, phosphatidylglycerophosphatase and protein-tyrosine phosphatase dephosphorylates PGP to form phosphatidylglycerol (PG). Last, cardiolipin synthase catalyzes the synthesis of cardiolipin by transferring a phosphatidyl group from a second CDP-diacylglycerol to PG. It requires a divalent metal cation cofactor.

## Reactions among these elements
1. Dihydroxyacetone phosphate + NADH => Glycerol 3-phosphate + NAD; enzyme: Glycerol-3-phosphate dehydrogenase [NAD(+)], cytoplasmic (GPD1)
2. Eicosadienoyl-CoA + Glycerol 3-phosphate => Coenzyme A + LysoPA(20:2(11Z,14Z)/0:0); enzyme: Glycerol-3-phosphate acyltransferase (GPAM)
3. LysoPA(20:2(11Z,14Z)/0:0) + Eicosadienoyl-CoA => Coenzyme A + PA(20:2(11Z,14Z)/20:2(11Z,14Z)); enzyme: 1-Acyl-sn-glycerol-3-phosphate acyltransferase epsilon

## Proteins
Glycerol-3-phosphate dehydrogenase [NAD(+)], cytoplasmic (GPD1, P21695); 1-Acyl-sn-glycerol-3-phosphate acyltransferase epsilon (AGPAT5, Q9NUQ2); Phosphatidate cytidylyltransferase 2 (CDS2, O95674); CDP-diacylglycerol--glycerol-3-phosphate 3-phosphatidyltransferase, mitochondrial (PGS1, Q32NB8); Phosphatidylglycerophosphatase and protein-tyrosine phosphatase 1 (PTPMT1, Q8WUK0); Cardiolipin synthase (CRLS1, Q9UJA2); Glycerol-3-phosphate acyltransferase

## Genes in the diagram
GPAM

## Metabolites
Coenzyme A; Cytidine monophosphate; Cytidine triphosphate; Dihydroxyacetone phosphate; Eicosadienoyl-CoA; Glycerol 3-phosphate; Hydrogen Ion; LysoPA(20:2(11Z,14Z)/0:0); NAD; NADH; PA(20:2(11Z,14Z)/20:2(11Z,14Z)); PG(16:0/16:0); Phosphate; Pyrophosphate; Water

## References
PMID 16678169, PMID 21173190, PMID 22409430, PMID 18238778, PMID 16460752, PMID 24549054, PMID 7772607, PMID 14702039, PMID 17974005